Cardiolipin Biosynthesis CL(22:5(4Z,7Z,10Z,13Z,16Z)/20:4(5Z,8Z,11Z,14Z)/22:5(4Z,7Z,10Z,13Z,16Z)/22:5(4Z,7Z,10Z,13Z,16Z)) (SMP0029956, PW030833)

Organism: Homo sapiens
Category: Metabolic

Description
Cardiolipin (CL) is an important component of the inner mitochondrial membrane where it constitutes about 20% of the total lipid composition. It is essential for the optimal function of numerous enzymes that are involved in mitochondrial energy metabolism. (Wikipedia) Cardiolipin biosynthesis occurs mainly in the mitochondria, but there also exists an alternative synthesis route for CDP-diacylglycerol that takes place in the endoplasmic reticulum. This second route may supplement this pathway. All membrane-localized enzymes are coloured dark green in the image. First, dihydroxyacetone phosphate (or glycerone phosphate) from glycolysis is used by the cytosolic enzyme glycerol-3-phosphate dehydrogenase [NAD(+)] to synthesize sn-glycerol 3-phosphate. Second, the mitochondrial outer membrane enzyme glycerol-3-phosphate acyltransferase esterifies an acyl-group to the sn-1 position of sn-glycerol 3-phosphate to form 1-acyl-sn-glycerol 3-phosphate (lysophosphatidic acid or LPA). Third, the enzyme 1-acyl-sn-glycerol-3-phosphate acyltransferase converts LPA into phosphatidic acid (PA or 1,2-diacyl-sn-glycerol 3-phosphate) by esterifying an acyl-group to the sn-2 position of the glycerol backbone. PA is then transferred to the inner mitochondrial membrane to continue cardiolipin synthesis. Fourth, magnesium-dependent phosphatidate cytidylyltransferase catalyzes the conversion of PA into CDP-diacylglycerol. Fifth, CDP-diacylglycerol--glycerol-3-phosphate 3-phosphatidyltransferase synthesizes phosphatidylglycerophosphate (PGP). Sixth, phosphatidylglycerophosphatase and protein-tyrosine phosphatase dephosphorylates PGP to form phosphatidylglycerol (PG). Last, cardiolipin synthase catalyzes the synthesis of cardiolipin by transferring a phosphatidyl group from a second CDP-diacylglycerol to PG. It requires a divalent metal cation cofactor.

Reactions and transport
1. NADH + Dihydroxyacetone phosphate + Hydrogen Ion => NAD + Glycerol 3-phosphate; catalyst: Glycerol-3-phosphate dehydrogenase [NAD(+)], cytoplasmic (GPD1)
2. Osbondoyl-CoA + Glycerol 3-phosphate => Coenzyme A + LPA(22:5(4Z,7Z,10Z,13Z,16Z)/0:0); catalyst: Glycerol-3-phosphate acyltransferase 1, mitochondrial (GPAM)
3. Arachidonyl-CoA + LPA(22:5(4Z,7Z,10Z,13Z,16Z)/0:0) => Coenzyme A + PA(22:5(4Z,7Z,10Z,13Z,16Z)/20:4(5Z,8Z,11Z,14Z)); catalyst: 1-acyl-sn-glycerol-3-phosphate acyltransferase epsilon (AGPAT5)
4. Cytidine triphosphate + PA(22:5(4Z,7Z,10Z,13Z,16Z)/20:4(5Z,8Z,11Z,14Z)) => CDP-DG(22:5(4Z,7Z,10Z,13Z,16Z)/20:4(5Z,8Z,11Z,14Z)) + Pyrophosphate; catalyst: Phosphatidate cytidylyltransferase 2 (CDS2); EC 2.7.7.41
5. CDP-DG(22:5(4Z,7Z,10Z,13Z,16Z)/20:4(5Z,8Z,11Z,14Z)) + Glycerol 3-phosphate => Cytidine monophosphate + PGP(22:5(4Z,7Z,10Z,13Z,16Z)/20:4(5Z,8Z,11Z,14Z)); catalyst: CDP-diacylglycerol--glycerol-3-phosphate 3-phosphatidyltransferase, mitochondrial (PGS1); EC 2.7.8.5
6. Water + PGP(22:5(4Z,7Z,10Z,13Z,16Z)/20:4(5Z,8Z,11Z,14Z)) => PG(22:5(4Z,7Z,10Z,13Z,16Z)/20:4(5Z,8Z,11Z,14Z)) + Phosphate; catalyst: Phosphatidylglycerophosphatase and protein-tyrosine phosphatase 1 (PTPMT1)
7. CDP-DG(22:5(4Z,7Z,10Z,13Z,16Z)/22:5(4Z,7Z,10Z,13Z,16Z)) + PG(22:5(4Z,7Z,10Z,13Z,16Z)/20:4(5Z,8Z,11Z,14Z)) => Cytidine monophosphate + CL(22:5(4Z,7Z,10Z,13Z,16Z)/20:4(5Z,8Z,11Z,14Z)/22:5(4Z,7Z,10Z,13Z,16Z)/22:5(4Z,7Z,10Z,13Z,16Z)); catalyst: Cardiolipin synthase (CRLS1)

Linked pathways
Glycolysis via Dihydroxyacetone phosphate

Proteins
Phosphatidate cytidylyltransferase 2 (CDS2, O95674); Cardiolipin synthase (CRLS1, Q9UJA2); CDP-diacylglycerol--glycerol-3-phosphate 3-phosphatidyltransferase, mitochondrial (PGS1, Q32NB8); Glycerol-3-phosphate acyltransferase 1, mitochondrial (GPAM, Q9HCL2); Glycerol-3-phosphate dehydrogenase [NAD(+)], cytoplasmic (GPD1, P21695); Phosphatidylglycerophosphatase and protein-tyrosine phosphatase 1 (PTPMT1, Q8WUK0); 1-acyl-sn-glycerol-3-phosphate acyltransferase epsilon (AGPAT5, Q9NUQ2)

Metabolites
Arachidonyl-CoA; CDP-DG(22:5(4Z,7Z,10Z,13Z,16Z)/20:4(5Z,8Z,11Z,14Z)); CDP-DG(22:5(4Z,7Z,10Z,13Z,16Z)/22:5(4Z,7Z,10Z,13Z,16Z)); CL(22:5(4Z,7Z,10Z,13Z,16Z)/20:4(5Z,8Z,11Z,14Z)/22:5(4Z,7Z,10Z,13Z,16Z)/22:5(4Z,7Z,10Z,13Z,16Z)); Coenzyme A; Cytidine monophosphate; Cytidine triphosphate; Dihydroxyacetone phosphate; Glycerol 3-phosphate; Hydrogen Ion; LPA(22:5(4Z,7Z,10Z,13Z,16Z)/0:0); NAD; NADH; Osbondoyl-CoA; PA(22:5(4Z,7Z,10Z,13Z,16Z)/20:4(5Z,8Z,11Z,14Z)); PG(22:5(4Z,7Z,10Z,13Z,16Z)/20:4(5Z,8Z,11Z,14Z)); PGP(22:5(4Z,7Z,10Z,13Z,16Z)/20:4(5Z,8Z,11Z,14Z)); Phosphate; Pyrophosphate; Water

References
PMID 16678169, PMID 21173190, PMID 22409430, PMID 18238778, PMID 16460752, PMID 24549054, PMID 7772607, PMID 14702039, PMID 17974005